AGORA2 Enterococcus faecalis 182970: Plant polysaccharide degradation
Organism: Enterococcus faecalis 182970
3 reactions.

- 2 Water + Kestose (2 fru, 1 glc inulin-type fructo-oligosaccharide) -> 2 D-Fructose + D-glucose in the extracellular space. Beta-2-1 fructan degradation, extracellular (EC 3.2.1.65), no gene assigned.
- 4 Water + Kestopentaose (4 fru, 1 glc inulin-type fructo-oligosaccharide) -> 4 D-Fructose + D-glucose in the extracellular space. Beta-2-1 fructan degradation, extracellular (EC 3.2.1.65), no gene assigned.
- 3 Water + Kestotetraose (3 fru, 1 glc inulin-type fructo-oligosaccharide) -> 3 D-Fructose + D-glucose in the extracellular space. Beta-2-1 fructan degradation, extracellular (EC 3.2.1.65), no gene assigned.